A KEGG organism pathway
Organism: Granulicatella adiacens (Prokaryotes > Bacteria > Bacilli > Granulicatella)
The steps and any description are KEGG's general ones. This genome's genes are matched to them by orthology.
Only part of this genome's gene assignments is listed here.

[Reactions]
* Hydrogen sulfide => L-Cysteine. O-Acetyl-L-serine + Hydrogen sulfide <=> L-Cysteine + Acetate (R00897, EC 2.5.1.47). Catalysed by cysteine synthase: cysK (K8O88_06435).

This pathway is Sulfur cycle - Granulicatella adiacens.
KEGG pathway gad01320
Class: Pathway map

[Modules complete in this genome]
* Cysteine biosynthesis, serine => cysteine (M00021)
